Folate biosynthesis in Succinatimonas hippei (metagenomic species pangenome msp_1276)
Subsystem of Gut microbiome atlas model msp_1276, a genome-scale metabolic model of Succinatimonas hippei (metagenomic species pangenome msp_1276). It holds 11 reactions.
The model file names no subsystems; reactions are grouped by the subsystem or pathway that their identifiers have in BiGG, VMH, KEGG or MetaCyc, so a group may be only a fragment of its pathway.

1. GTP 7,8-8,9-dihydrolase, EC 3.5.4.16
   H2O + GTP -> Formamidopyrimidine nucleoside triphosphate  (cytosol)

2. Formamidopyrimidine nucleoside triphosphate 7,8-8,9-dihydrolase, EC 3.5.4.16
   H2O + Formamidopyrimidine nucleoside triphosphate <-> Formate + H+ + 2,5-Diaminopyrimidine nucleoside triphosphate  (cytosol)

3. GTP 7,8-8,9-dihydrolase, EC 3.5.4.16, 6.-.-.-
   2,5-Diaminopyrimidine nucleoside triphosphate <-> 2,5-Diamino-6-(5'-triphosphoryl-3',4'-trihydroxy-2'-oxopentyl)- amino-4-oxopyrimidine  (cytosol)

4. 2-Amino-4-hydroxy-6-(erythro-1,2,3-trihydroxypropyl), EC 3.5.4.16
   2,5-Diamino-6-(5'-triphosphoryl-3',4'-trihydroxy-2'-oxopentyl)- amino-4-oxopyrimidine -> H2O + 7,8-Dihydroneopterin 3'-triphosphate  (cytosol)

5. 2-Amino-4-hydroxy-6-(erythro-1,2,3-trihydroxypropyl), EC 3.1.3.1
   3 H2O + 7,8-Dihydroneopterin 3'-triphosphate -> 3 Phosphate + 3 H+ + Dihydroneopterin  (cytosol)

6. 2-Amino-4-hydroxy-6-(D-erythro-1,2,3-trihydroxypropyl)-7,8-, EC 4.1.2.25
   Dihydroneopterin <-> Glycolaldehyde + 6-hydroxymethyl dihydropterin  (cytosol)

7. 2-Amino-4-hydroxy-6-hydroxymethyl-7,8-dihydropteridine:4-, EC 2.5.1.15
   ABEE + 6-hydroxymethyl dihydropterin -> H2O + Dihydropteroate  (cytosol)

8. 7,8-dihydropteroate:L-glutamate ligase (ADP-forming), EC 6.3.2.12, 6.3.2.17
   ATP + L-Glutamate + Dihydropteroate -> ADP + Phosphate + H+ + Dihydrofolate  (cytosol)

9. ATP:2-amino-4-hydroxy-6-hydroxymethyl-7,8-dihydropteridine, EC 2.7.6.3
   ATP + 6-hydroxymethyl dihydropterin -> AMP + 2-Amino-4-hydroxy-6-hydroxymethyl-7-8-dihydropteridinediphosphate  (cytosol)

10. 2-Amino-4-hydroxy-6-hydroxymethyl-7,8-dihydropteridine-, EC 2.5.1.15
   ABEE + 2-Amino-4-hydroxy-6-hydroxymethyl-7-8-dihydropteridinediphosphate -> PPi + Dihydropteroate  (cytosol)

11. Tetrahydrofolate:L-glutamate gamma-ligase (ADP-forming), EC 6.3.2.17
   ATP + L-Glutamate + Tetrahydrofolate -> ADP + Phosphate + H+ + THF-L-glutamate  (cytosol)